One subsystem of Gut microbiome atlas model msp_1476, a genome-scale metabolic model of Haemophilus pittmaniae (metagenomic species pangenome msp_1476): 12 reactions.
The model file names no subsystems; reactions are grouped by the subsystem or pathway that their identifiers have in BiGG, VMH, KEGG or MetaCyc, so a group may be only a fragment of its pathway.

1. L-Tyrosine:tRNA(Tyr) ligase (AMP-forming), EC 6.1.1.1
   ATP + H+ + L-Tyrosine + tRNA(Tyr) => PPi + AMP + L-Tyrosyl-tRNA(Tyr)  (cytosol)

2. L-Alanine:tRNA(Ala) ligase (AMP-forming), EC 6.1.1.7
   ATP + L-Alanine + H+ + tRNA(Ala) => PPi + AMP + L-Alanyl-tRNA  (cytosol)

3. L-Arginine:tRNA(Arg) ligase (AMP-forming), EC 6.1.1.19
   ATP + L-Arginine + H+ + tRNA(Arg) => PPi + AMP + L-Arginyl-tRNA  (cytosol)

4. L-Asparagine:tRNA(Asn) ligase (AMP-forming), EC 6.1.1.22
   ATP + H+ + L-Asparagine + tRNA(Asn) => PPi + AMP + Asn-tRNA(Asn)  (cytosol)

5. L-Cysteine:tRNA(Cys) ligase (AMP-forming), EC 6.1.1.16
   ATP + H+ + L-Cysteine + tRNA(Cys) => PPi + AMP + L-Cysteinyl-tRNA(Cys)  (cytosol)

6. L-Glutamine:tRNA(Gln) ligase (AMP-forming), EC 6.1.1.18
   ATP + L-Glutamine + H+ + tRNA(Gln) => PPi + AMP + Gln-tRNA(Gln)  (cytosol)

7. L-Histidine:tRNA(His) ligase (AMP-forming), EC 6.1.1.21
   ATP + H+ + L-Histidine + tRNA(His) => PPi + AMP + L-Histidyl-tRNA(His)  (cytosol)

8. L-Methionine:tRNAMet ligase (AMP-forming), EC 6.1.1.10
   ATP + L-Methionine + H+ + tRNA(Met) => PPi + AMP + L-Methionyl-tRNA  (cytosol)

9. L-Phenylalanine:tRNA(Ala) ligase (AMP-forming), EC 6.1.1.20
   ATP + L-Phenylalanine + H+ + tRNA(Phe) => PPi + AMP + L-Phenylalanyl-tRNA(Phe)  (cytosol)

10. L-Proline:tRNA(Pro) ligase (AMP-forming), EC 6.1.1.15
   ATP + H+ + L-Proline + tRNA(Pro) => PPi + AMP + L-Prolyl-tRNA(Pro)  (cytosol)

11. L-Serine:tRNA(Ser) ligase (AMP-forming), EC 6.1.1.11
   ATP + L-Serine + tRNA(Ser) => PPi + AMP + L-Seryl-tRNA(Ser)  (cytosol)

12. L-Tryptophan -tRNA(Trp) ligase (AMP-forming), EC 6.1.1.2
   ATP + L-Tryptophan + H+ + tRNA(Trp) => PPi + AMP + L-Tryptophanyl-tRNA(Trp)  (cytosol)

Subsystem: Aminoacyl-tRNA biosynthesis